Phosphatidylcholine Biosynthesis PC(18:3(9Z,12Z,15Z)/20:4(8Z,11Z,14Z,17Z)) (SMP0014523, PW015394)

Organism: Homo sapiens
Category: Metabolite Pathway / Metabolic

Description
Phosphatidylcholines (PC) are a class of phospholipids that incorporate a phosphocholine headgroup into a diacylglycerol backbone. They are the most abundant phospholipid in eukaryotic cell membranes and has both structural and signalling roles. In eukaryotes, there exist two phosphatidylcholine biosynthesis pathways: the Kennedy pathway and the methylation pathway. The Kennedy pathway begins with the direct phosphorylation of free choline into phosphocholine followed by conversion into CDP-choline and subsequently phosphatidylcholine. It is the major synthesis route in animals. The methylation pathway involves the 3 successive methylations of phosphatidylethanolamine to form phosphatidylcholine. The first reaction of the Kennedy pathway involves the cytosol-localized enzyme choline/ethanolamine kinase catalyzing the conversion of choline into phosphocholine. Second, choline-phosphate cytidylyltransferase, localized to the endoplasmic reticulum membrane, catalyzes the conversion of phosphocholine to CDP-choline. Last, choline/ethanolaminephosphotransferase catalyzes phosphatidylcholine biosynthesis from CDP-choline. It requires either magnesium or manganese ions as cofactors. A parallel Kennedy pathway forms phosphatidylethanolamine from ethanolamine - the only difference being a different enzyme, ethanolamine-phosphate cytidylyltransferase, catalyzing the second step. Phosphatidylethanolamine is also synthesized from phosphatidylserine in the mitochondrial membrane by phosphatidylserine decarboxylase. Phosphatidylethanolamine funnels into the methylation pathway in which phosphatidylethanolamine N-methyltransferase (PEMT) then catalyzes three sequential N-methylation steps to convert phosphatidylethanolamine to phosphatidylcholine. PEMT uses S-adenosyl-L-methionine as a methyl donor.

Proteins
Phosphatidylethanolamine N-methyltransferase (PEMT, Q9UBM1); Phosphatidylserine decarboxylase proenzyme (PISD, Q9UG56); Ethanolamine-phosphate cytidylyltransferase (PCYT2, Q99447); Choline/ethanolaminephosphotransferase 1 (CEPT1, Q9Y6K0); Choline kinase alpha (CHKA, P35790); Choline-phosphate cytidylyltransferase A (PCYT1A, P49585)

Metabolites
Adenosine diphosphate; Adenosine triphosphate; CDP-Choline; CDP-Ethanolamine; Carbon dioxide; Choline; Cytidine monophosphate; Cytidine triphosphate; DG(18:3(9Z,12Z,15Z)/20:4(8Z,11Z,14Z,17Z)/0:0); Ethanolamine; Hydrogen Ion; O-Phosphoethanolamine; PC(18:3(9Z,12Z,15Z)/20:4(8Z,11Z,14Z,17Z)); PE(18:3(9Z,12Z,15Z)/20:4(8Z,11Z,14Z,17Z)); PE-NMe(18:3(9Z,12Z,15Z)/20:4(8Z,11Z,14Z,17Z)); PE-NMe2(18:3(9Z,12Z,15Z)/20:4(8Z,11Z,14Z,17Z)); PS(18:3(9Z,12Z,15Z)/20:4(8Z,11Z,14Z,17Z)); Phosphorylcholine; Pyrophosphate; S-Adenosylhomocysteine; S-Adenosylmethionine

Steps
1. PS(18:3(9Z,12Z,15Z)/20:4(8Z,11Z,14Z,17Z)) => Carbon dioxide + PE(18:3(9Z,12Z,15Z)/20:4(8Z,11Z,14Z,17Z)); catalyst: Phosphatidylserine decarboxylase proenzyme (PISD)
2. PE(18:3(9Z,12Z,15Z)/20:4(8Z,11Z,14Z,17Z)) + S-Adenosylmethionine => S-Adenosylhomocysteine + PE-NMe(18:3(9Z,12Z,15Z)/20:4(8Z,11Z,14Z,17Z)); catalyst: Phosphatidylethanolamine N-methyltransferase (PEMT)
3. S-Adenosylmethionine + PE-NMe(18:3(9Z,12Z,15Z)/20:4(8Z,11Z,14Z,17Z)) => S-Adenosylhomocysteine + PE-NMe2(18:3(9Z,12Z,15Z)/20:4(8Z,11Z,14Z,17Z)); catalyst: Phosphatidylethanolamine N-methyltransferase (PEMT); EC 2.1.1.71
4. PE-NMe2(18:3(9Z,12Z,15Z)/20:4(8Z,11Z,14Z,17Z)) + S-Adenosylmethionine => S-Adenosylhomocysteine + PC(18:3(9Z,12Z,15Z)/20:4(8Z,11Z,14Z,17Z)); catalyst: Phosphatidylethanolamine N-methyltransferase (PEMT); EC 2.1.1.71
5. Ethanolamine + Adenosine triphosphate => Adenosine diphosphate + Hydrogen Ion + O-Phosphoethanolamine; catalyst: Choline kinase alpha (CHKA); EC 2.7.1.82
6. Cytidine triphosphate + O-Phosphoethanolamine => CDP-Ethanolamine + Pyrophosphate; catalyst: Ethanolamine-phosphate cytidylyltransferase (PCYT2); EC 2.7.7.14
7. CDP-Ethanolamine + DG(18:3(9Z,12Z,15Z)/20:4(8Z,11Z,14Z,17Z)/0:0) => Cytidine monophosphate + PE(18:3(9Z,12Z,15Z)/20:4(8Z,11Z,14Z,17Z)); catalyst: Choline/ethanolaminephosphotransferase 1 (CEPT1)
8. Choline + Adenosine triphosphate => Adenosine diphosphate + Phosphorylcholine; catalyst: Choline kinase alpha (CHKA)
9. Cytidine triphosphate + Phosphorylcholine => CDP-Choline + Pyrophosphate; catalyst: Choline-phosphate cytidylyltransferase A (PCYT1A); EC 2.7.7.15
10. DG(18:3(9Z,12Z,15Z)/20:4(8Z,11Z,14Z,17Z)/0:0) + CDP-Choline => Cytidine monophosphate + Hydrogen Ion + PC(18:3(9Z,12Z,15Z)/20:4(8Z,11Z,14Z,17Z)); catalyst: Choline/ethanolaminephosphotransferase 1 (CEPT1)

References
PMID 19915674, PMID 22791820, PMID 10893425, PMID 24387990, PMID 24387991, PMID 7918629, PMID 9083101, PMID 14702039